# Cardiolipin Biosynthesis CL(18:1(9Z)/16:1(9Z)/18:1(9Z)/20:5(5Z,8Z,11Z,14Z,17Z)) (SMP0652166)

Organism: Rattus norvegicus
Category: Metabolite Pathway / Metabolic
Propagated by homology from SMP0214284

## Description
Cardiolipin (CL) is an important component of the inner mitochondrial membrane where it constitutes about 20% of the total lipid composition. It is essential for the optimal function of numerous enzymes that are involved in mitochondrial energy metabolism (Wikipedia). Cardiolipin biosynthesis occurs mainly in the mitochondria, but there also exists an alternative synthesis route for CDP-diacylglycerol that takes place in the endoplasmic reticulum. This second route may supplement this pathway. All membrane-localized enzymes are coloured dark green in the image. First, dihydroxyacetone phosphate (or glycerone phosphate) from glycolysis is used by the cytosolic enzyme glycerol-3-phosphate dehydrogenase [NAD(+)] to synthesize sn-glycerol 3-phosphate. Second, the mitochondrial outer membrane enzyme glycerol-3-phosphate acyltransferase esterifies an acyl-group to the sn-1 position of sn-glycerol 3-phosphate to form 1-acyl-sn-glycerol 3-phosphate (lysophosphatidic acid or LPA). Third, the enzyme 1-acyl-sn-glycerol-3-phosphate acyltransferase converts LPA into phosphatidic acid (PA or 1,2-diacyl-sn-glycerol 3-phosphate) by esterifying an acyl-group to the sn-2 position of the glycerol backbone. PA is then transferred to the inner mitochondrial membrane to continue cardiolipin synthesis. Fourth, magnesium-dependent phosphatidate cytidylyltransferase catalyzes the conversion of PA into CDP-diacylglycerol. Fifth, CDP-diacylglycerol--glycerol-3-phosphate 3-phosphatidyltransferase synthesizes phosphatidylglycerophosphate (PGP). Sixth, phosphatidylglycerophosphatase and protein-tyrosine phosphatase dephosphorylates PGP to form phosphatidylglycerol (PG). Last, cardiolipin synthase catalyzes the synthesis of cardiolipin by transferring a phosphatidyl group from a second CDP-diacylglycerol to PG. It requires a divalent metal cation cofactor.

## References
PMID 15057822, PMID 22673903, PMID 15489334, PMID 15632090